376_genome (pavan-kumar-s/community_modelling): mono-trans, poly-cis decaprenyl phosphate biosynthesis
Organism: an organism or community that the file does not name
3 reactions and 1 gene.

reaction | equation | compartment | EC | gene rule | PMID
rxn00830_c0: Isopentenyl-diphosphate delta3-delta2-isomerase | Isopentenyldiphosphate <=> DMAPP | cytosol | 5.3.3.2 | - | -
rxn13773_c0: Isopentenyl phosphate isomerase | Isopentenyl phosphate <=> DMAP | cytosol | 5.3.3.2 | - | -
rxn16106_c0: (2Z,6E)-farnesyl-diphosphate:isopentenyl-diphosphate farnesylcistransferase (adding 7 isopentenyl units) | 7 Isopentenyldiphosphate + (2Z,6E)-Farnesyl diphosphate => 9 H+ + 7 PPi + (2Z,6Z,10Z,14Z,18Z,22Z,26Z,30Z,34E)-Decaprenyl diphosphate | cytosol | 2.5.1.86 | NODE_1_1282158_1281457 | -